Pathway: Sulfur cycle - Rheinheimera sp. D18
KEGG pathway rhh01320
Organism: Rheinheimera sp. D18 (Prokaryotes > Bacteria > other Gammaproteobacteria > Rheinheimera)
Projected from a reference pathway through KEGG orthologs, so not all of it need apply to this organism.
Class: Pathway map

## Assimilatory sulfate reduction, sulfate => H2S (module M00176, complete in this genome)
(1) Sulfate => Adenylyl sulfate. ATP + Sulfate <=> Diphosphate + Adenylyl sulfate (R00529, EC 2.7.7.4). Catalysed by sulfate adenylyltransferase subunit 1: cysN (E0Z06_14685); sulfate adenylyltransferase subunit 2: cysD (E0Z06_14680).
(2) Adenylyl sulfate => 3'-Phosphoadenylyl sulfate. ATP + Adenylyl sulfate <=> ADP + 3'-Phosphoadenylyl sulfate (R00509, EC 2.7.1.25). Catalysed by adenylylsulfate kinase: cysC (E0Z06_14695).
(3) 3'-Phosphoadenylyl sulfate => Sulfite. Thioredoxin + 3'-Phosphoadenylyl sulfate <=> Thioredoxin disulfide + Sulfite + Adenosine 3',5'-bisphosphate (R02021, EC 1.8.4.8). Catalysed by phosphoadenosine phosphosulfate reductase: E0Z06_14635.
(4) Sulfite => Hydrogen sulfide. Hydrogen sulfide + 3 NADP+ + 3 H2O <=> Sulfite + 3 NADPH + 3 H+ (R00858, EC 1.8.1.2). Catalysed by sulfite reductase (NADPH) flavoprotein alpha-component: E0Z06_13510, E0Z06_14625, E0Z06_15385; sulfite reductase (NADPH) hemoprotein beta-component: cysI (E0Z06_14630).

## Further reactions
* Hydrogen sulfide => L-Cysteine. O-Acetyl-L-serine + Hydrogen sulfide <=> L-Cysteine + Acetate (R00897, EC 2.5.1.47). Catalysed by cysteine synthase: cysK (E0Z06_08495).

## Modules complete in this genome
* Cysteine biosynthesis, serine => cysteine (M00021)
* Assimilatory sulfate reduction, sulfate => H2S (M00176)
